Drug metabolism in Homo sapiens (part 3 of 4)
Subsystem of blankName (saracardoso/Metabolic_Models), a genome-scale metabolic model of Homo sapiens. It holds 572 reactions and 55 genes.

284. glucuronidation of 4-OH-midazolam in enterocytes (MAR12403)
   UDP-glucuronate + 4-OH-midazolam => H+ + UDP + 4-OH-midazolam-glucuronide  (endoplasmic reticulum)
   Genes: UGT2B4 or UGT2B7 or UGT1A4
   Evidence: PMID 8689807, 3196361, 8185679, 18256203, 17998299 Closed in the default model.

285. 4HMDGLUCitr (MAR12906)
   4-OH-midazolam-glucuronide [endoplasmic reticulum] => 4-OH-midazolam-glucuronide [cytosol] Closed in the default model.

286. oxidation of midazolam to 4-OH-midazolam in hepatocytes (MAR12404), EC 1.14.13.-, 1.14.14.1
   H+ + NADPH + O2 + Midazolam => H2O + NADP+ + 4-OH-midazolam  (endoplasmic reticulum)
   Genes: CYP3A5 or CYP3A4
   Evidence: PMID 8689807, 3196361, 8185679, 18256203, 17635335

287. 4OHMDZitr (MAR12907)
   4-OH-midazolam [endoplasmic reticulum] => 4-OH-midazolam [cytosol] Closed in the default model.

288. efflux of 4-OH-midazolam into hepatic vein (MAR12405)
   4-OH-midazolam [cytosol] => 4-OH-midazolam [extracellular]
   Evidence: PMID 18256203, 7199324 Closed in the default model.

289. oxidation of triol metabolite to 3-keto-5,6,-dihydroxy-pravastatin in hepatocytes (MAR12406), EC 1.14.13.-
   H+ + NADPH + O2 + triol metabolite of pravastatin => 2 H2O + NADP+ + 3-keto-5,6,-dihydroxy-pravastatin  (endoplasmic reticulum)
   Genes: CYP3A4
   Evidence: PMID 9929499, 1680649, 9804052, 11192474 Closed in the default model.

290. 56DHPVSitr (MAR12908)
   3-keto-5,6,-dihydroxy-pravastatin [endoplasmic reticulum] => 3-keto-5,6,-dihydroxy-pravastatin [cytosol] Closed in the default model.

291. efflux of 3-keto-5,6,-dihydroxy-pravastatin into bile (MAR12407)
   ATP [cytosol] + H2O [cytosol] + 3-keto-5,6,-dihydroxy-pravastatin [cytosol] => ADP [cytosol] + H+ [cytosol] + Pi [cytosol] + 3-keto-5,6,-dihydroxy-pravastatin [extracellular]
   Genes: ABCC2 or ABCB11 or ABCG2
   Evidence: PMID 16714062, 17177112 Closed in the default model.

292. exit of 3-keto-5,6,-dihydroxy-pravastatin into hepatic vein (MAR12408)
   3-keto-5,6,-dihydroxy-pravastatin [cytosol] => 3-keto-5,6,-dihydroxy-pravastatin [extracellular]
   Evidence: PMID 1680649, 11192473, 9804052, 16714062, 18563955 Closed in the default model.

293. glucuronidation of 5-hydroxy-fluvastatin (MAR12412)
   UDP-glucuronate + 5-hydroxy-fluvastatin => H+ + UDP + 5-hydroxy-fluvastatin-glucuronide  (endoplasmic reticulum)
   Evidence: PMID 8104114 Closed in the default model.

294. oxidation of fluvastatin to 5-hydroxy-fluvastatin in hepatocytes (MAR12414), EC 1.14.13.-, 1.14.14.1
   H+ + NADPH + O2 + fluvastatin => H2O + NADP+ + 5-hydroxy-fluvastatin  (endoplasmic reticulum)
   Genes: CYP2D6 or CYP2C9 or CYP2C8 or CYP3A4
   Evidence: PMID 10064574, 11368292, 8104114, 9804052 Closed in the default model.

295. glucuronidation of 6-hydroxy-fluvastatin (MAR12444)
   UDP-glucuronate + 5-hydroxy-fluvastatin => H+ + UDP + 6-hydroxy-fluvastatin-glucuronide  (endoplasmic reticulum)
   Evidence: PMID 8104114 Closed in the default model.

296. 5OHFVSitr (MAR12910)
   5-hydroxy-fluvastatin [endoplasmic reticulum] => 5-hydroxy-fluvastatin [cytosol] Closed in the default model.

297. efflux of 5-hydroxy-fluvastatin into bile for excretion into faeces (MAR12415)
   ATP [cytosol] + H2O [cytosol] + 5-hydroxy-fluvastatin [cytosol] => ADP [cytosol] + H+ [cytosol] + Pi [cytosol] + 5-hydroxy-fluvastatin [extracellular] Closed in the default model.

298. excretion of 6-alpha-OH-gliclazide into bile (MAR12416)
   ATP [cytosol] + H2O [cytosol] + 6-alpha-OH-gliclazide [cytosol] => ADP [cytosol] + H+ [cytosol] + Pi [cytosol] + 6-alpha-OH-gliclazide [extracellular]
   Evidence: PMID 1794262 Closed in the default model.

299. oxidation of gliclazide to 6-alpha-OH-gliclazide in hepatocytes (MAR12417)
   H+ + NADPH + O2 + Gliclazide => H2O + NADP+ + 6-alpha-OH-gliclazide  (endoplasmic reticulum)
   Evidence: PMID 18204476, 1794262, 17517049, 8825191, 3984386 Closed in the default model.

300. 6AHGLZitr (MAR12912)
   6-alpha-OH-gliclazide [endoplasmic reticulum] => 6-alpha-OH-gliclazide [cytosol] Closed in the default model.

301. excretion of 6-alpha-OH-gliclazide into hepatic vein (MAR12418)
   6-alpha-OH-gliclazide [cytosol] => 6-alpha-OH-gliclazide [extracellular]
   Evidence: PMID 8825191 Closed in the default model.

302. excretion of 6-beta-OH-gliclazide into bile (MAR12419)
   ATP [cytosol] + H2O [cytosol] + 6-beta-OH-gliclazide [cytosol] => ADP [cytosol] + H+ [cytosol] + Pi [cytosol] + 6-beta-OH-gliclazide [extracellular]
   Evidence: PMID 1794262 Closed in the default model.

303. excretion of 6-beta-OH-gliclazide-glucuronide into bile (MAR12420)
   ATP [cytosol] + H2O [cytosol] + 6-beta-OH-gliclazide-glucuronide [cytosol] => ADP [cytosol] + H+ [cytosol] + Pi [cytosol] + 6-beta-OH-gliclazide-glucuronide [extracellular]
   Evidence: PMID 1794262 Closed in the default model.

304. glucuronidation of 6-beta-OH-gliclazide-glucuronide in hepatocytes (MAR12421)
   UDP-glucuronate + 6-beta-OH-gliclazide => H+ + UDP + 6-beta-OH-gliclazide-glucuronide  (endoplasmic reticulum)
   Evidence: PMID 3984386 Closed in the default model.

305. 6BHGLZGLCitr (MAR12913)
   6-beta-OH-gliclazide-glucuronide [endoplasmic reticulum] => 6-beta-OH-gliclazide-glucuronide [cytosol] Closed in the default model.

306. excretion of 6-beta-OH-gliclazide-glucuronide into hepatic vein (MAR12422)
   6-beta-OH-gliclazide-glucuronide [cytosol] => 6-beta-OH-gliclazide-glucuronide [extracellular]
   Evidence: PMID 8825191 Closed in the default model.

307. oxidation of gliclazide to 6-beta-OH-gliclazide in hepatocytes (MAR12423), EC 1.14.13.-, 1.14.14.1
   H+ + NADPH + O2 + Gliclazide => H2O + NADP+ + 6-beta-OH-gliclazide  (endoplasmic reticulum)
   Genes: CYP2D6 or CYP2C9 or CYP2C8 or CYP2C19
   Evidence: PMID 18204476, 1794262, 17517049, 8825191, 3984386 Closed in the default model.

308. 6BHGLZitr (MAR13013)
   6-beta-OH-gliclazide [endoplasmic reticulum] => 6-beta-OH-gliclazide [cytosol] Closed in the default model.

309. excretion of 6-beta-OH-gliclazide into hepatic vein (MAR12424)
   6-beta-OH-gliclazide [cytosol] => 6-beta-OH-gliclazide [extracellular]
   Evidence: PMID 8825191 Closed in the default model.

310. oxidation of 6-exomethylene simvastatin to 6-beta-hydroxy carboxy simvastatin lactone form (MAR12427), EC 1.14.13.-, 1.14.14.1
   NADPH + 2 O2 + 6'-exomethylene-simvastatin-lactone form => H2O2 + NADP+ + 6'-beta-carboxy-simvastatin-lactone form  (endoplasmic reticulum)
   Genes: CYP2D6 or CYP3A5 or CYP2C8 or CYP3A4
   Evidence: PMID 9321523, 9804052, 1976071, 1971563, 15998357, 9217719, 16388406 Closed in the default model.

311. efflux of 6-epipravastatin into bile (MAR12428)
   ATP [cytosol] + H2O [cytosol] + 6-epipravastatin [cytosol] => ADP [cytosol] + H+ [cytosol] + Pi [cytosol] + 6-epipravastatin [extracellular]
   Genes: ABCC2 or ABCB11 or ABCG2
   Evidence: PMID 16714062, 17177112 Closed in the default model.

312. uptake of 6-epi-pravastatin by hepatocytes (MAR12431)
   HCO3- [cytosol] + 6-epipravastatin [extracellular] => HCO3- [extracellular] + 6-epipravastatin [cytosol]
   Genes: SLCO1B1 or SLCO2B1
   Evidence: PMID 17177112 Closed in the default model.

313. 6-epi-pravastatin exit into portal blood (MAR12429)
   6-epipravastatin [cytosol] => 6-epipravastatin [extracellular]
   Evidence: PMID 11192473 Closed in the default model.

314. isomerization of pravastatin to 6-epi-pravastatin in hepatocytes (MAR12430)
   pravastatin => 6-epipravastatin  (cytosol)
   Evidence: PMID 9929499, 1680649, 11192473, 9804052 Closed in the default model.

315. oxidation of 6-exomethylene simvastatin to 6-beta-hydroxy methyl simvastatin (MAR12436), EC 1.14.13.-, 1.14.14.1
   H+ + H2O + NADPH + O2 + 6'-exomethylene-simvastatin-lactone form => H2O2 + NADP+ + 6'-beta-hydroxy-methyl-simvastatin-lactone form  (endoplasmic reticulum)
   Genes: CYP2D6 or CYP3A5 or CYP2C8 or CYP3A4
   Evidence: PMID 9321523, 9804052, 1976071, 1971563, 15998357, 9217719, 16388406 Closed in the default model.

316. conversion of 6-beta-hydroxy simvastatin lactone to acid form (MAR12437), EC 3.1.1.2
   H2O + 6'-beta-hydroxy simvastatin lactone => H+ + 6'-beta-hydroxy simvastatin acid  (cytosol)
   Genes: PON3
   Evidence: PMID 1976071, 9321523 Closed in the default model.

317. efflux of 6-beta-hydroxy simvastatin acid into bile (MAR12438)
   ATP [cytosol] + H2O [cytosol] + 6'-beta-hydroxy simvastatin acid [cytosol] => ADP [cytosol] + H+ [cytosol] + Pi [cytosol] + 6'-beta-hydroxy simvastatin acid [extracellular] Closed in the default model.

318. oxidation of simvastatin to 6-beta-hydroxy simvastatin (MAR12439), EC 1.14.13.-, 1.14.14.1
   H+ + NADPH + O2 + simvastatin lactone form => H2O + NADP+ + 6'-beta-hydroxy simvastatin lactone  (endoplasmic reticulum)
   Genes: CYP2D6 or CYP3A5 or CYP2C8 or CYP3A4
   Evidence: PMID 9321523, 9804052, 1976071, 1971563, 15998357, 9217719, 16388406 Closed in the default model.

319. 6HSMVitr (MAR12918)
   6'-beta-hydroxy simvastatin lactone [endoplasmic reticulum] => 6'-beta-hydroxy simvastatin lactone [cytosol] Closed in the default model.

320. oxidation of simvastatin to 6-exomethylene lactone form (MAR12443), EC 1.14.13.-, 1.14.14.1
   H+ + NADPH + O2 + simvastatin lactone form => 2 H2O + NADP+ + 6'-exomethylene-simvastatin-lactone form  (endoplasmic reticulum)
   Genes: CYP2D6 or CYP3A5 or CYP2C8 or CYP3A4
   Evidence: PMID 9321523, 9804052, 1976071, 1971563, 15998357, 9217719, 16388406 Closed in the default model.

321. oxidation of fluvastatin to 6-hydroxy-fluvastatin in hepatocytes (MAR12446), EC 1.14.13.-
   H+ + NADPH + O2 + fluvastatin => H2O + NADP+ + 6-hydroxy-fluvastatin  (endoplasmic reticulum)
   Genes: CYP2C9
   Evidence: PMID 10064574, 11368292, 8104114, 9804052 Closed in the default model.

322. excretion of 7-alpha-OH-gliclazide into bile (MAR12448)
   ATP [cytosol] + H2O [cytosol] + 7-alpha-OH-gliclazide [cytosol] => ADP [cytosol] + H+ [cytosol] + Pi [cytosol] + 7-alpha-OH-gliclazide [extracellular]
   Evidence: PMID 1794262 Closed in the default model.

323. oxidation of gliclazide to 7-alpha-OH-gliclazide in hepatocytes (MAR12449)
   H+ + NADPH + O2 + Gliclazide => H2O + NADP+ + 7-alpha-OH-gliclazide  (endoplasmic reticulum)
   Evidence: PMID 18204476, 1794262, 17517049, 8825191, 3984386 Closed in the default model.

324. 7AHGLZitr (MAR12923)
   7-alpha-OH-gliclazide [endoplasmic reticulum] => 7-alpha-OH-gliclazide [cytosol] Closed in the default model.

325. excretion of 7-alpha-OH-gliclazide into hepatic vein (MAR12450)
   7-alpha-OH-gliclazide [cytosol] => 7-alpha-OH-gliclazide [extracellular]
   Evidence: PMID 8825191 Closed in the default model.

326. excretion of 7-beta-OH-gliclazide into bile (MAR12451)
   ATP [cytosol] + H2O [cytosol] + 7-beta-OH-gliclazide [cytosol] => ADP [cytosol] + H+ [cytosol] + Pi [cytosol] + 7-beta-OH-gliclazide [extracellular]
   Evidence: PMID 1794262 Closed in the default model.

327. excretion of 7-beta-OH-gliclazide-glucuronide into bile (MAR12452)
   ATP [cytosol] + H2O [cytosol] + 7-beta-OH-gliclazide-glucuronide [cytosol] => ADP [cytosol] + H+ [cytosol] + Pi [cytosol] + 7-beta-OH-gliclazide-glucuronide [extracellular]
   Evidence: PMID 1794262 Closed in the default model.

328. glucuronidation of 7-beta-OH-gliclazide-glucuronide in hepatocytes (MAR12453)
   UDP-glucuronate + 7-beta-OH-gliclazide => H+ + UDP + 7-beta-OH-gliclazide-glucuronide  (endoplasmic reticulum)
   Evidence: PMID 3984386 Closed in the default model.

329. 7BHGLZGLCitr (MAR12924)
   7-beta-OH-gliclazide-glucuronide [endoplasmic reticulum] => 7-beta-OH-gliclazide-glucuronide [cytosol] Closed in the default model.

330. excretion of 7-beta-OH-gliclazide-glucuronide into hepatic vein (MAR12454)
   7-beta-OH-gliclazide-glucuronide [cytosol] => 7-beta-OH-gliclazide-glucuronide [extracellular]
   Evidence: PMID 8825191 Closed in the default model.

331. oxidation of gliclazide to 7-beta-OH-gliclazide in hepatocytes (MAR12455), EC 1.14.13.-, 1.14.14.1
   H+ + NADPH + O2 + Gliclazide => H2O + NADP+ + 7-beta-OH-gliclazide  (endoplasmic reticulum)
   Genes: CYP2C9 or CYP2C8 or CYP2C19
   Evidence: PMID 18204476, 1794262, 17517049, 8825191, 3984386 Closed in the default model.

332. 7BHGLZitr (MAR13014)
   7-beta-OH-gliclazide [endoplasmic reticulum] => 7-beta-OH-gliclazide [cytosol] Closed in the default model.

333. excretion of 7-beta-OH-gliclazide into hepatic vein (MAR12456)
   7-beta-OH-gliclazide [cytosol] => 7-beta-OH-gliclazide [extracellular]
   Evidence: PMID 8825191 Closed in the default model.

334. efflux of acetaminophen by P-gp from the enterocytes into lumen (MAR12461), EC 3.6.3.44
   ATP [cytosol] + H2O [cytosol] + acetaminophen/paracetamol [cytosol] => ADP [cytosol] + H+ [cytosol] + Pi [cytosol] + acetaminophen/paracetamol [extracellular]
   Genes: ABCB1
   Evidence: PMID 16930294, 20955690 Closed in the default model.

335. uptake of acetaminophen by enterocytes (MAR12469)
   acetaminophen/paracetamol [extracellular] => acetaminophen/paracetamol [cytosol]
   Evidence: PMID 8165189, 34689 Closed in the default model.

336. ACMPitr (MAR12926)
   acetaminophen/paracetamol [cytosol] => acetaminophen/paracetamol [endoplasmic reticulum] Closed in the default model.

337. glucuronidation of acetaminophen in hepatocytes (MAR12462), EC 2.4.1.17
   UDP-glucuronate + acetaminophen/paracetamol => H+ + UDP + Acetaminophen glucuronide  (endoplasmic reticulum)
   Genes: UGT1A6 or UGT1A9 or UGT1A1
   Evidence: PMID 11714888, 11215692 Closed in the default model.

338. ACMPGLUitr (MAR12927)
   Acetaminophen glucuronide [endoplasmic reticulum] => Acetaminophen glucuronide [cytosol] Closed in the default model.

339. efflux of acetaminophen-glucuronide-conjugate from enterocytes into portal blood (MAR12466)
   ATP [cytosol] + H2O [cytosol] + Acetaminophen glucuronide [cytosol] => ADP [cytosol] + H+ [cytosol] + Pi [cytosol] + Acetaminophen glucuronide [extracellular]
   Genes: ABCC3

340. uptake of acetaminophen-glucuronide-conjugate by the hepatocytes (MAR12467)
   ATP [cytosol] + H2O [cytosol] + Acetaminophen glucuronide [extracellular] => ADP [cytosol] + H+ [cytosol] + Pi [cytosol] + Acetaminophen glucuronide [cytosol]
   Genes: ABCC3

341. NAPQIhr (MAR13001)
   H+ + NADPH + O2 + acetaminophen/paracetamol => 2 H2O + NADP+ + NAPQI  (endoplasmic reticulum) Closed in the default model.

342. TMACMPhr (MAR12996)
   5 H+ + 6 NADPH + O2 + SAM + NAPQI + PAPS => 5 H2O + 6 NADP+ + SAH + thiomethyl-conjugate-acetaminophen + PAP  (endoplasmic reticulum) Closed in the default model.

343. PAPitr (MAR13006)
   PAP [endoplasmic reticulum] => PAP [cytosol] Closed in the default model.

344. glucuronidation of thiomethyl-acetaminophen conjugate in hepatocytes (MAR12732)
   UDP-glucuronate + thiomethyl-conjugate-acetaminophen => H+ + UDP + glucuronide-thiomethyl-acetaminophen conjugate  (endoplasmic reticulum)
   Evidence: PMID 1026559 Closed in the default model.

345. formation of thiomethyl-sulphoxide-conjugate of acetaminophen in hepatocytes (MAR12856)
   H+ + NADPH + O2 + thiomethyl-conjugate-acetaminophen => H2O + NADP+ + thiomethyl-sulphoxide-conjugate-acetaminophen  (endoplasmic reticulum)
   Evidence: PMID 11215692 Closed in the default model.

346. glucuronidation of thiomethyl-sulphoxide-conjugate of acetaminophen in hepatocytes (MAR12873)
   UDP-glucuronate + thiomethyl-sulphoxide-conjugate-acetaminophen => H+ + UDP + thiomethyl-sulphoxide-acetaminophen-glucuronide  (endoplasmic reticulum)
   Evidence: PMID 1026559 Closed in the default model.

347. THSACMPitr (MAR12983)
   thiomethyl-sulphoxide-conjugate-acetaminophen [endoplasmic reticulum] => thiomethyl-sulphoxide-conjugate-acetaminophen [cytosol] Closed in the default model.

348. TMACMPitr (MAR12985)
   thiomethyl-conjugate-acetaminophen [endoplasmic reticulum] => thiomethyl-conjugate-acetaminophen [cytosol] Closed in the default model.

349. uptake of acetaminophen by the hepatocytes (MAR12470)
   ATP [cytosol] + H2O [cytosol] + acetaminophen/paracetamol [extracellular] => ADP [cytosol] + H+ [cytosol] + Pi [cytosol] + acetaminophen/paracetamol [cytosol]
   Genes: ABCC3

350. uptake of acetaminophen-glutathione-conjugate into the enterocytes (MAR12463)
   acetaminophen-glutathione-conjugate [extracellular] => acetaminophen-glutathione-conjugate [cytosol]
   Evidence: PMID 533560 Closed in the default model.

351. efflux of acetaminophen-glutathione-conjugate from enterocytes into portal blood (MAR12464)
   ATP [cytosol] + H2O [cytosol] + acetaminophen-glutathione-conjugate [cytosol] => ADP [cytosol] + H+ [cytosol] + Pi [cytosol] + acetaminophen-glutathione-conjugate [extracellular]
   Genes: ABCC3

352. uptake of acetaminophen-glutathione-conjugate by the hepatocytes (MAR12465)
   ATP [cytosol] + H2O [cytosol] + acetaminophen-glutathione-conjugate [extracellular] => ADP [cytosol] + H+ [cytosol] + Pi [cytosol] + acetaminophen-glutathione-conjugate [cytosol]
   Genes: ABCC3

353. ACMPGLUTitr (MAR13000)
   acetaminophen-glutathione-conjugate [cytosol] => acetaminophen-glutathione-conjugate [endoplasmic reticulum] Closed in the default model.

354. ACMPGLUTTRsc (MAR12993)
   acetaminophen-glutathione-conjugate => glutamate + cysteine-conjugate-acetaminophen + glycine  (endoplasmic reticulum) Closed in the default model.

355. GLYitr (MAR13004)
   glycine [endoplasmic reticulum] => glycine [cytosol] Closed in the default model.

356. CYSACMPitr (MAR12998)
   cysteine-conjugate-acetaminophen [endoplasmic reticulum] => cysteine-conjugate-acetaminophen [cytosol] Closed in the default model.

357. acetylation of cysteine-conjugate-acetaminophen in hepatocytes (MAR12559)
   acetyl-CoA + cysteine-conjugate-acetaminophen => CoA + H+ + acetaminophen-mercapturate-conjugate/N-acetyl-cysteine-acetaminophen  (cytosol)
   Evidence: PMID 11215692 Closed in the default model.

358. efflux of acetaminophen-mercapturate-conjugate from enterocytes into portal blood (MAR12787)
   ATP [cytosol] + H2O [cytosol] + acetaminophen-mercapturate-conjugate/N-acetyl-cysteine-acetaminophen [cytosol] => ADP [cytosol] + H+ [cytosol] + Pi [cytosol] + acetaminophen-mercapturate-conjugate/N-acetyl-cysteine-acetaminophen [extracellular]
   Genes: ABCC3

359. uptake of acetaminophen-mercapturate-conjugate by the hepatocytes (MAR12788)
   ATP [cytosol] + H2O [cytosol] + acetaminophen-mercapturate-conjugate/N-acetyl-cysteine-acetaminophen [extracellular] => ADP [cytosol] + H+ [cytosol] + Pi [cytosol] + acetaminophen-mercapturate-conjugate/N-acetyl-cysteine-acetaminophen [cytosol]
   Genes: ABCC3

360. efflux of cysteine-conjugate-acetaminophen into hepatic vein (MAR12560)
   ATP [cytosol] + H2O [cytosol] + cysteine-conjugate-acetaminophen [cytosol] => ADP [cytosol] + H+ [cytosol] + Pi [cytosol] + cysteine-conjugate-acetaminophen [extracellular]
   Evidence: PMID 1026559, 11215692 Closed in the default model.

361. alternative pathway for formation of AM19 from AM1 in hepatocytes (MAR12474), EC 1.14.13.-, 1.14.14.1
   H+ + NADPH + O2 + AM1 (cyclosporine) => H2O + NADP+ + AM19 (cyclosporine)  (endoplasmic reticulum)
   Genes: CYP3A5 or CYP3A4
   Evidence: PMID 8595701

362. AM19CSitr (MAR12928)
   AM19 (cyclosporine) [endoplasmic reticulum] <=> AM19 (cyclosporine) [cytosol]

363. efflux of AM19-cyclosporine into bile (MAR12476)
   ATP [cytosol] + H2O [cytosol] + AM19 (cyclosporine) [cytosol] => ADP [cytosol] + H+ [cytosol] + Pi [cytosol] + AM19 (cyclosporine) [extracellular]
   Evidence: PMID 8361996, 8595701, 3276417, 1788988 Closed in the default model.

364. efflux of AM19-cyclosporine into hepatic vein (MAR12524)
   AM19 (cyclosporine) [cytosol] <=> AM19 (cyclosporine) [extracellular]
   Evidence: PMID 8361996, 8595701, 3276417, 1788988

365. oxidation of AM9 to AM19 (cyclosporine) in hepatocytes (MAR12475)
   H+ + NADPH + O2 + AM9 (cyclosporine) => H2O + NADP+ + AM19 (cyclosporine)  (endoplasmic reticulum)
   Evidence: PMID 8361996, 2568911, 10503812 Closed in the default model.

366. demethylation of AM1A to AM1A4N in hepatocytes (MAR12477)
   H+ + SAH + AM1A (cyclosporine) => SAM + AM1A4N (cyclosporine)  (cytosol)
   Evidence: PMID 8361996, 2568911, 10503812 Closed in the default model.

367. efflux of AM1A4N-cyclosporine into bile (MAR12478)
   ATP [cytosol] + H2O [cytosol] + AM1A4N (cyclosporine) [cytosol] => ADP [cytosol] + H+ [cytosol] + Pi [cytosol] + AM1A4N (cyclosporine) [extracellular]
   Evidence: PMID 1788988, 8361996, 8595701, 3276417 Closed in the default model.

368. oxidation of AM1c to AM1Ac in hepatocytes (alternative mechanism) (MAR12479)
   O2 + AM1c (cyclosporine) => H+ + H2O + AM1Ac (cyclosporine)  (endoplasmic reticulum)
   Evidence: PMID 8595701, 8361996 Closed in the default model.

369. formation of AM1A-cyclosporine in hepatocytes (MAR12481)
   NADPH + O2 + AM1AL (cyclosporine) => H2O + NADP+ + AM1A (cyclosporine)  (endoplasmic reticulum)
   Evidence: PMID 8361996, 2568911, 10503812 Closed in the default model.

370. AM1ACSitr (MAR12930)
   AM1A (cyclosporine) [endoplasmic reticulum] => AM1A (cyclosporine) [cytosol] Closed in the default model.

371. efflux of AM1A-cyclosporine into bile (MAR12482)
   ATP [cytosol] + H2O [cytosol] + AM1A (cyclosporine) [cytosol] => ADP [cytosol] + H+ [cytosol] + Pi [cytosol] + AM1A (cyclosporine) [extracellular]
   Evidence: PMID 8361996, 8595701, 3276417, 1788988 Closed in the default model.

372. efflux of AM1A (cyclosporine) into portal blood (MAR12483)
   AM1A (cyclosporine) [cytosol] => AM1A (cyclosporine) [extracellular]
   Evidence: PMID 8849485, 1389941, 8361996, 8595701 Closed in the default model.

373. formation of AM1AL-cyclosporine in hepatocytes (MAR12484)
   NADP+ + AM1 (cyclosporine) => H+ + NADPH + AM1AL (cyclosporine)  (cytosol)
   Evidence: PMID 8361996, 2568911, 10503812 Closed in the default model.

374. efflux of AM1AL-cyclosporine into bile (MAR12485)
   ATP [cytosol] + H2O [cytosol] + AM1AL (cyclosporine) [cytosol] => ADP [cytosol] + H+ [cytosol] + Pi [cytosol] + AM1AL (cyclosporine) [extracellular]
   Evidence: PMID 1788988, 8361996, 8595701, 3276417 Closed in the default model.

375. efflux of AM1AL (cyclosporine) into portal blood (MAR12486)
   AM1AL (cyclosporine) [cytosol] => AM1AL (cyclosporine) [extracellular]
   Evidence: PMID 8849485, 1389941, 8361996, 8595701 Closed in the default model.

376. AM1ALCSitr (MAR12931)
   AM1AL (cyclosporine) [cytosol] => AM1AL (cyclosporine) [endoplasmic reticulum] Closed in the default model.

377. demethylation of AM1c9 to AM1c4N9 in hepatocytes (alternative mechanism) (MAR12487)
   H+ + SAH + AM1c9 (cyclosporine) => SAM + AM1c4N9 (cyclosporine)  (cytosol)
   Evidence: PMID 8595701, 8361996 Closed in the default model.

378. efflux of AM1c4N9-cyclosporine into bile (MAR12488)
   ATP [cytosol] + H2O [cytosol] + AM1c4N9 (cyclosporine) [cytosol] => ADP [cytosol] + H+ [cytosol] + Pi [cytosol] + AM1c4N9 (cyclosporine) [extracellular]
   Evidence: PMID 1788988, 8361996, 8595701, 3276417 Closed in the default model.

379. oxidation of AM1c to AM1c9 in hepatocytes (alternative mechanism) (MAR12489)
   H+ + NADPH + O2 + AM1c (cyclosporine) => H2O + NADP+ + AM1c9 (cyclosporine)  (endoplasmic reticulum)
   Evidence: PMID 8595701, 8361996 Closed in the default model.

380. AM1C9CSitr (MAR12932)
   AM1c9 (cyclosporine) [endoplasmic reticulum] => AM1c9 (cyclosporine) [cytosol] Closed in the default model.

381. efflux of AM1c9-cyclosporine into bile (MAR12490)
   ATP [cytosol] + H2O [cytosol] + AM1c9 (cyclosporine) [cytosol] => ADP [cytosol] + H+ [cytosol] + Pi [cytosol] + AM1c9 (cyclosporine) [extracellular]
   Evidence: PMID 8361996, 8595701, 3276417, 1788988 Closed in the default model.

382. efflux of AM1c9-cyclosporine into hepatic vein (MAR12491)
   AM1c9 (cyclosporine) [cytosol] => AM1c9 (cyclosporine) [extracellular]
   Evidence: PMID 8361996, 8595701, 3276417, 1788988 Closed in the default model.

383. oxidation of cyclosporine to AM1c in hepatocytes (MAR12492)
   H+ + NADPH + O2 + cyclosporine => H2O + NADP+ + AM1c (cyclosporine)  (endoplasmic reticulum)
   Evidence: PMID 8361996, 2568911, 10503812 Closed in the default model.

384. glucuronidation of AM1c in hepatocytes (MAR12495)
   UDP-glucuronate + AM1c (cyclosporine) => H+ + UDP + AM1c-glucuronide (cyclosporine)  (endoplasmic reticulum)
   Evidence: PMID 8361996 Closed in the default model.

385. AM1CCSitr (MAR13015)
   AM1c (cyclosporine) [endoplasmic reticulum] => AM1c (cyclosporine) [cytosol] Closed in the default model.

386. efflux of AM1c-cyclosporine into bile (MAR12493)
   ATP [cytosol] + H2O [cytosol] + AM1c (cyclosporine) [cytosol] => ADP [cytosol] + H+ [cytosol] + Pi [cytosol] + AM1c (cyclosporine) [extracellular]
   Evidence: PMID 8361996, 8595701, 3276417, 1788988 Closed in the default model.

387. efflux of AM1c-cyclosporine into hepatic vein (MAR12494)
   AM1c (cyclosporine) [cytosol] => AM1c (cyclosporine) [extracellular]
   Evidence: PMID 8361996, 8595701, 3276417, 1788988 Closed in the default model.

388. oxidation of cyclosporine to AM1 in hepatocytes (MAR12497), EC 1.14.13.-, 1.14.14.1
   H+ + NADPH + O2 + cyclosporine => H2O + NADP+ + AM1 (cyclosporine)  (endoplasmic reticulum)
   Genes: CYP3A5 or CYP3A4
   Evidence: PMID 8361996, 2568911, 10503812

389. AM1CSAitr (MAR13024)
   AM1 (cyclosporine) [endoplasmic reticulum] => AM1 (cyclosporine) [cytosol] Closed in the default model.

390. efflux of AM1 (cyclosporine) into portal blood (MAR12498)
   AM1 (cyclosporine) [cytosol] => AM1 (cyclosporine) [extracellular]
   Evidence: PMID 8849485, 1389941, 8361996, 8595701 Closed in the default model.

391. efflux of AM1-cyclosporine into bile (MAR12525)
   ATP [cytosol] + H2O [cytosol] + AM1 (cyclosporine) [cytosol] => ADP [cytosol] + H+ [cytosol] + Pi [cytosol] + AM1 (cyclosporine) [extracellular]
   Evidence: PMID 8361996, 8595701, 3276417, 1788988 Closed in the default model.

392. demethylation of AM9 to AM4N9 in hepatocytes (MAR12499)
   H+ + SAH + AM9 (cyclosporine) => SAM + AM4N9 (cyclosporine)  (cytosol)
   Evidence: PMID 8361996, 2568911, 10503812 Closed in the default model.

393. efflux of AM4N9-cyclosporine into hepatic vein (MAR12501)
   AM4N9 (cyclosporine) [cytosol] => AM4N9 (cyclosporine) [extracellular]
   Evidence: PMID 8361996, 8595701, 3276417, 1788988 Closed in the default model.

394. efflux of AM4N9-cyclosporine into bile (MAR12502)
   ATP [cytosol] + H2O [cytosol] + AM4N9 (cyclosporine) [cytosol] => ADP [cytosol] + H+ [cytosol] + Pi [cytosol] + AM4N9 (cyclosporine) [extracellular]
   Evidence: PMID 8361996, 8595701, 3276417, 1788988 Closed in the default model.

395. oxidation of AM4N to AM4N9 in hepatocytes (MAR12500)
   H+ + NADPH + O2 + AM4N (cyclosporine) => H2O + NADP+ + AM4N9 (cyclosporine)  (endoplasmic reticulum)
   Evidence: PMID 8361996, 2568911, 10503812 Closed in the default model.

396. AM4N9CSitr (MAR12934)
   AM4N9 (cyclosporine) [endoplasmic reticulum] => AM4N9 (cyclosporine) [cytosol] Closed in the default model.

397. demethylation of cyclosporine to AM4N in hepatocytes (MAR12503)
   H+ + SAH + cyclosporine => SAM + AM4N (cyclosporine)  (cytosol)
   Evidence: PMID 8361996, 2568911, 10503812 Closed in the default model.

398. efflux of AM4N-cyclosporine into bile (MAR12504)
   ATP [cytosol] + H2O [cytosol] + AM4N (cyclosporine) [cytosol] => ADP [cytosol] + H+ [cytosol] + Pi [cytosol] + AM4N (cyclosporine) [extracellular]
   Evidence: PMID 8361996, 8595701, 3276417, 1788988 Closed in the default model.

399. efflux of AM4N (cyclosporine) into portal blood (MAR12505)
   AM4N (cyclosporine) [cytosol] => AM4N (cyclosporine) [extracellular]
   Evidence: PMID 8849485, 1389941, 8361996, 8595701 Closed in the default model.

400. AM4NCSitr (MAR12935)
   AM4N (cyclosporine) [cytosol] => AM4N (cyclosporine) [endoplasmic reticulum] Closed in the default model.

401. oxidation of cyclosporine to AM9 in hepatocytes (MAR12506), EC 1.14.13.-, 1.14.14.1
   H+ + NADPH + O2 + cyclosporine => H2O + NADP+ + AM9 (cyclosporine)  (endoplasmic reticulum)
   Genes: CYP3A5 or CYP3A4
   Evidence: PMID 8361996, 2568911, 10503812

402. AM9CSAitr (MAR13025)
   AM9 (cyclosporine) [endoplasmic reticulum] <=> AM9 (cyclosporine) [cytosol]

403. efflux of AM9-cyclosporine into bile (MAR12507)
   ATP [cytosol] + H2O [cytosol] + AM9 (cyclosporine) [cytosol] => ADP [cytosol] + H+ [cytosol] + Pi [cytosol] + AM9 (cyclosporine) [extracellular]
   Evidence: PMID 8361996, 8595701, 3276417, 1788988 Closed in the default model.

404. efflux of AM9 (cyclosporine) into portal blood (MAR12508)
   AM9 (cyclosporine) [cytosol] <=> AM9 (cyclosporine) [extracellular]
   Evidence: PMID 8849485, 1389941, 8361996, 8595701

405. uptake of atorvastatin by enterocytes by MCT1 (MAR12509)
   H+ [extracellular] + atorvastatin-acid [extracellular] <=> H+ [cytosol] + atorvastatin-acid [cytosol]
   Genes: SLC16A1
   Evidence: PMID 10751037, 14695265, 9639576

406. efflux of atorvastatin acid by P-gp from the enterocytes into lumen (MAR12514), EC 3.6.3.44
   ATP [cytosol] + H2O [cytosol] + atorvastatin-acid [cytosol] => ADP [cytosol] + H+ [cytosol] + Pi [cytosol] + atorvastatin-acid [extracellular]
   Genes: ABCB1
   Evidence: PMID 10751037, 15616150 Closed in the default model.

407. uptake of atorvastatin by enterocytes (MAR12510)
   HCO3- [cytosol] + atorvastatin-acid [extracellular] => HCO3- [extracellular] + atorvastatin-acid [cytosol]
   Genes: SLCO2B1 Closed in the default model.

408. lactonization of atorvastatin in hepatocytes (MAR12520)
   ATP + atorvastatin-acid => AMP + PPi + atorvastatin-lactone  (cytosol)
   Evidence: PMID 11038166, 14531725, 11950779 Closed in the default model.

409. conversion of lactone to acid form of atorvastatin in hepatocytes (MAR12511), EC 3.1.1.2
   H2O + atorvastatin-lactone => H+ + atorvastatin-acid  (cytosol)
   Genes: PON3
   Evidence: PMID 11038166, 14531725, 11950779 Closed in the default model.

410. ATVACIDitr (MAR13009)
   atorvastatin-acid [cytosol] <=> atorvastatin-acid [endoplasmic reticulum]

411. glucuronidation of atorvastatin to atorvastatin acyl glucuronide (G2) in hepatocytes (MAR12515), EC 2.4.1.17
   UDP-glucuronate + atorvastatin-acid => UDP + atorvastatin-acyl-glucuronide / G2  (endoplasmic reticulum)
   Genes: UGT2B7 or UGT1A1 or UGT1A8 or UGT1A3 or UGT1A4
   Evidence: PMID 17470524 Closed in the default model.

412. spontaneous conversion of glucuronide (G2) to lactone form of atorvastatin (MAR12519)
   atorvastatin-acyl-glucuronide / G2 => glucuronate + atorvastatin-lactone  (endoplasmic reticulum)
   Evidence: PMID 17470524 Closed in the default model.

413. glucuronidation of atorvastatin lactone to atorvastain lactone ether glucuronide (G3) in hepatocytes (MAR12517), EC 2.4.1.17
   UDP-glucuronate + atorvastatin-lactone => H+ + UDP + atorvastatin-lactone-ether-glucuronide / G3  (endoplasmic reticulum)
   Genes: UGT2B7 or UGT1A1 or UGT1A8 or UGT1A3 or UGT1A4
   Evidence: PMID 17470524 Closed in the default model.

414. spontaneous conversion of atorvastain lactone ether glucuronide (G3) to atorvastatin-lactone in hepatocytes (MAR12521)
   H2O + atorvastatin-lactone-ether-glucuronide / G3 => glucuronate + atorvastatin-lactone  (endoplasmic reticulum)
   Evidence: PMID 17470524 Closed in the default model.

415. ATVLACitr (MAR13010)
   atorvastatin-lactone [cytosol] <=> atorvastatin-lactone [endoplasmic reticulum]

416. glucuronidation of atorvastatin to atorvastatin ether glucuronide (G1) in hepatocytes (MAR12516), EC 2.4.1.17
   2 UDP-glucuronate + atorvastatin-acid => 2 H+ + 2 UDP + atorvastatin-ether-glucuronide -G1  (endoplasmic reticulum)
   Genes: UGT1A9 or UGT1A3 or UGT1A4
   Evidence: PMID 17470524 Closed in the default model.

417. spontaneous conversion of atorvastatin ether glucuronide (G1) to atorvastatin-acid (MAR12512)
   2 H2O + atorvastatin-ether-glucuronide -G1 => 2 glucuronate + atorvastatin-acid  (endoplasmic reticulum)
   Evidence: PMID 17470524 Closed in the default model.

418. passive diffusion of atorvastatin lactone into hepatocytes (MAR12522)
   atorvastatin-lactone [extracellular] <=> atorvastatin-lactone [cytosol]
   Evidence: PMID 21710988, 14531725

419. efflux of atorvastatin lactone by P-gp from the enterocytes into lumen (MAR12523), EC 3.6.3.44
   ATP [cytosol] + H2O [cytosol] + atorvastatin-lactone [cytosol] => ADP [cytosol] + H+ [cytosol] + Pi [cytosol] + atorvastatin-lactone [extracellular]
   Genes: ABCB1
   Evidence: PMID 15616150 Closed in the default model.

420. uptake of atorvastatin-lactone into hepatocytes (MAR12518)
   HCO3- [cytosol] + atorvastatin-lactone [extracellular] => HCO3- [extracellular] + atorvastatin-lactone [cytosol]
   Genes: SLCO1B1 or SLCO2B1 Closed in the default model.

421. passive diffusion of atorvastatin into enterocytes (MAR12513)
   atorvastatin-acid [extracellular] => atorvastatin-acid [cytosol]
   Evidence: PMID 21710988, 14531725 Closed in the default model.

422. excretion of carboxy-gliclazide into bile (MAR12530)
   ATP [cytosol] + H2O [cytosol] + carboxy-gliclazide [cytosol] => ADP [cytosol] + H+ [cytosol] + Pi [cytosol] + carboxy-gliclazide [extracellular]
   Evidence: PMID 1794262 Closed in the default model.

423. oxidation of methyl-hydroxy-gliclazide to carboxy-gliclazide in hepatocytes (MAR12531)
   O2 + Methyl-hydroxy-gliclazide => H+ + H2O + carboxy-gliclazide  (endoplasmic reticulum)
   Evidence: PMID 18204476, 1794262, 17517049, 8825191, 3984386 Closed in the default model.

424. CRGLZitr (MAR12938)
   carboxy-gliclazide [endoplasmic reticulum] => carboxy-gliclazide [cytosol] Closed in the default model.

425. excretion of carboxy-gliclazide into hepatic vein (MAR12532)
   carboxy-gliclazide [cytosol] => carboxy-gliclazide [extracellular]
   Evidence: PMID 8825191 Closed in the default model.

426. hydroxylation of cerivastatin-M1 to M24 in hepatocytes (MAR12533), EC 1.14.14.1, 1.14.13.-
   H+ + NADPH + O2 + cerivastatin-M1 => H2O + NADP+ + cerivastatin-M24  (endoplasmic reticulum)
   Genes: CYP2C8 or CYP3A4
   Evidence: PMID 10976657, 12433802, 9172950, 10976657, 20739906, 9804052, 11129127 Closed in the default model.